Cardiolipin Biosynthesis CL(13:0/17:0/23:0/a-25:0) (SMP0622252)

Organism: Rattus norvegicus
Category: Metabolite Pathway / Metabolic
Propagated by homology from SMP0195330

Summary:
Cardiolipin (CL) is an important component of the inner mitochondrial membrane where it constitutes about 20% of the total lipid composition. It is essential for the optimal function of numerous enzymes that are involved in mitochondrial energy metabolism (Wikipedia). Cardiolipin biosynthesis occurs mainly in the mitochondria, but there also exists an alternative synthesis route for CDP-diacylglycerol that takes place in the endoplasmic reticulum. This second route may supplement this pathway. All membrane-localized enzymes are coloured dark green in the image. First, dihydroxyacetone phosphate (or glycerone phosphate) from glycolysis is used by the cytosolic enzyme glycerol-3-phosphate dehydrogenase [NAD(+)] to synthesize sn-glycerol 3-phosphate. Second, the mitochondrial outer membrane enzyme glycerol-3-phosphate acyltransferase esterifies an acyl-group to the sn-1 position of sn-glycerol 3-phosphate to form 1-acyl-sn-glycerol 3-phosphate (lysophosphatidic acid or LPA). Third, the enzyme 1-acyl-sn-glycerol-3-phosphate acyltransferase converts LPA into phosphatidic acid (PA or 1,2-diacyl-sn-glycerol 3-phosphate) by esterifying an acyl-group to the sn-2 position of the glycerol backbone. PA is then transferred to the inner mitochondrial membrane to continue cardiolipin synthesis. Fourth, magnesium-dependent phosphatidate cytidylyltransferase catalyzes the conversion of PA into CDP-diacylglycerol. Fifth, CDP-diacylglycerol--glycerol-3-phosphate 3-phosphatidyltransferase synthesizes phosphatidylglycerophosphate (PGP). Sixth, phosphatidylglycerophosphatase and protein-tyrosine phosphatase dephosphorylates PGP to form phosphatidylglycerol (PG). Last, cardiolipin synthase catalyzes the synthesis of cardiolipin by transferring a phosphatidyl group from a second CDP-diacylglycerol to PG. It requires a divalent metal cation cofactor.

References:
PMID 15057822, PMID 22673903, PMID 15489334, PMID 15632090